One subsystem of SRR9220012.asm1 (Gibbons-Lab/2021_microbiome_course_data), a genome-scale metabolic model of an organism or community that the file does not name: 399 reactions and 326 genes (part 1 of 3).
The model file names no subsystems; reactions are grouped by the subsystem or pathway that their identifiers have in BiGG, VMH, KEGG or MetaCyc, so a group may be only a fragment of its pathway.

- 1,2-Diacyl-sn-glycerol (ditetradecanoyl, n-C14:0) [periplasm] => 1,2-Diacyl-sn-glycerol (ditetradecanoyl, n-C14:0) [cytosol]. 1,2 diacylglycerol transport via flipping (periplasm to cytoplasm, n-C14:0), no gene assigned.
- 1,2-Diacyl-sn-glycerol (dihexadecanoyl, n-C16:0) [periplasm] => 1,2-Diacyl-sn-glycerol (dihexadecanoyl, n-C16:0) [cytosol]. 1,2 diacylglycerol transport via flipping (periplasm to cytoplasm, n-C16:0), no gene assigned.
- 1,2-Diacyl-sn-glycerol (dioctadecanoyl, n-C18:0) [periplasm] => 1,2-Diacyl-sn-glycerol (dioctadecanoyl, n-C18:0) [cytosol]. 1,2 diacylglycerol transport via flipping (periplasm to cytoplasm, n-C18:0), no gene assigned.
- 1,2-Diacyl-sn-glycerol (dioctadec-11-enoyl, n-C18:1) [periplasm] => 1,2-Diacyl-sn-glycerol (dioctadec-11-enoyl, n-C18:1) [cytosol]. 1,2 diacylglycerol transport via flipping (periplasm to cytoplasm, n-C18:1), no gene assigned.
- (R)-Propane-1,2-diol [periplasm] <=> (R)-Propane-1,2-diol [cytosol]. (R)-Propane-1,2-diol facilitated transport (periplasm), encoded by k141_0_58.
- (S)-Propane-1,2-diol [periplasm] <=> (S)-Propane-1,2-diol [cytosol]. (S)-Propane-1,2-diol facilitated transport (periplasm), encoded by k141_0_58.
- 1,4-alpha-D-glucan [periplasm] + ATP [cytosol] + H2O [cytosol] => 1,4-alpha-D-glucan [cytosol] + ADP [cytosol] + H+ [cytosol] + Phosphate [cytosol]. 1,4-alpha-D-glucan transport via ABC system (periplasm), encoded by k141_52_27 and k141_52_28 and k141_52_29 and k141_52_30.
- 2,3-diaminopropionate [periplasm] + H+ [periplasm] => 2,3-diaminopropionate [cytosol] + H+ [cytosol]. 2,3-diaminopropionate transport in via proton symport, no gene assigned.
- 2,5-diketo-D-gluconate [periplasm] + H+ [periplasm] => 2,5-diketo-D-gluconate [cytosol] + H+ [cytosol]. 2 5 diketo D gluconate transport via proton symport  reversible  periplasm, no gene assigned.
- 2-dodecanoyl-sn-glycerol 3-phosphate [periplasm] => 2-dodecanoyl-sn-glycerol 3-phosphate [cytosol]. 2-Acyl-sn-glycero-3-phosphatidate (n-C12:0) transporter via facilitated diffusion (periplasm), encoded by k141_20_178.
- 2-tetradec-7-enoyl-sn-glycerol 3-phosphate [periplasm] => 2-tetradec-7-enoyl-sn-glycerol 3-phosphate [cytosol]. 2-Acyl-sn-glycero-3-phosphatidate (n-C14:1) transporter via facilitated diffusion (periplasm), encoded by k141_20_178.
- 2-hexadec-9-enoyl-sn-glycerol 3-phosphate [periplasm] => 2-hexadec-9-enoyl-sn-glycerol 3-phosphate [cytosol]. 2-Acyl-sn-glycero-3-phosphatidate (n-C16:1) transporter via facilitated diffusion (periplasm), encoded by k141_20_178.
- 2-Acyl-sn-glycero-3-phosphoethanolamine (n-C12:0) [periplasm] => 2-Acyl-sn-glycero-3-phosphoethanolamine (n-C12:0) [cytosol]. 2-Acyl-sn-glycero-3-phosphoethanolamine (n-C12:0) transporter via facilitated diffusion (periplasm), encoded by k141_20_178.
- 2-Acyl-sn-glycero-3-phosphoethanolamine (n-C14:0) [periplasm] => 2-Acyl-sn-glycero-3-phosphoethanolamine (n-C14:0) [cytosol]. 2-Acyl-sn-glycero-3-phosphoethanolamine (n-C14:0) transporter via facilitated diffusion (periplasm), encoded by k141_20_178.
- 2-Acyl-sn-glycero-3-phosphoethanolamine (n-C14:1) [periplasm] => 2-Acyl-sn-glycero-3-phosphoethanolamine (n-C14:1) [cytosol]. 2-Acyl-sn-glycero-3-phosphoethanolamine (n-C14:1) transporter via facilitated diffusion (periplasm), encoded by k141_20_178.
- 2-Acyl-sn-glycero-3-phosphoethanolamine (n-C16:0) [periplasm] => 2-Acyl-sn-glycero-3-phosphoethanolamine (n-C16:0) [cytosol]. 2-Acyl-sn-glycero-3-phosphoethanolamine (n-C16:0) transporter via facilitated diffusion (periplasm), encoded by k141_20_178.
- 2-Acyl-sn-glycero-3-phosphoethanolamine (n-C16:1) [periplasm] => 2-Acyl-sn-glycero-3-phosphoethanolamine (n-C16:1) [cytosol]. 2-Acyl-sn-glycero-3-phosphoethanolamine (n-C16:1) transporter via facilitated diffusion (periplasm), encoded by k141_20_178.
- 2-Acyl-sn-glycero-3-phosphoethanolamine (n-C18:0) [periplasm] => 2-Acyl-sn-glycero-3-phosphoethanolamine (n-C18:0) [cytosol]. 2-Acyl-sn-glycero-3-phosphoethanolamine (n-C18:0) transporter via facilitated diffusion (periplasm), encoded by k141_20_178.
- 2-Acyl-sn-glycero-3-phosphoethanolamine (n-C18:1) [periplasm] => 2-Acyl-sn-glycero-3-phosphoethanolamine (n-C18:1) [cytosol]. 2-Acyl-sn-glycero-3-phosphoethanolamine (n-C18:1) transporter via facilitated diffusion (periplasm), encoded by k141_20_178.
- 2-Acyl-sn-glycero-3-phosphoglycerol (n-C12:0) [periplasm] => 2-Acyl-sn-glycero-3-phosphoglycerol (n-C12:0) [cytosol]. 2-Acyl-sn-glycero-3-phosphoglycerol (n-C12:0) transporter via facilitated diffusion (periplasm), encoded by k141_20_178.
- 2-Acyl-sn-glycero-3-phosphoglycerol (n-C14:0) [periplasm] => 2-Acyl-sn-glycero-3-phosphoglycerol (n-C14:0) [cytosol]. 2-Acyl-sn-glycero-3-phosphoglycerol (n-C14:0) transporter via facilitated diffusion (periplasm), encoded by k141_20_178.
- 2-Acyl-sn-glycero-3-phosphoglycerol (n-C14:1) [periplasm] => 2-Acyl-sn-glycero-3-phosphoglycerol (n-C14:1) [cytosol]. 2-Acyl-sn-glycero-3-phosphoglycerol (n-C14:1) transporter via facilitated diffusion (periplasm), encoded by k141_20_178.
- 2-Acyl-sn-glycero-3-phosphoglycerol (n-C16:0) [periplasm] => 2-Acyl-sn-glycero-3-phosphoglycerol (n-C16:0) [cytosol]. 2-Acyl-sn-glycero-3-phosphoglycerol (n-C16:0) transporter via facilitated diffusion (periplasm), encoded by k141_20_178.
- 2-Acyl-sn-glycero-3-phosphoglycerol (n-C16:1) [periplasm] => 2-Acyl-sn-glycero-3-phosphoglycerol (n-C16:1) [cytosol]. 2-Acyl-sn-glycero-3-phosphoglycerol (n-C16:1) transporter via facilitated diffusion (periplasm), encoded by k141_20_178.
- 2-Acyl-sn-glycero-3-phosphoglycerol (n-C18:0) [periplasm] => 2-Acyl-sn-glycero-3-phosphoglycerol (n-C18:0) [cytosol]. 2-Acyl-sn-glycero-3-phosphoglycerol (n-C18:0) transporter via facilitated diffusion (periplasm), encoded by k141_20_178.
- 2-Acyl-sn-glycero-3-phosphoglycerol (n-C18:1) [periplasm] => 2-Acyl-sn-glycero-3-phosphoglycerol (n-C18:1) [cytosol]. 2-Acyl-sn-glycero-3-phosphoglycerol (n-C18:1) transporter via facilitated diffusion (periplasm), encoded by k141_20_178.
- 2-Dehydro-D-gluconate [periplasm] + H+ [periplasm] => 2-Dehydro-D-gluconate [cytosol] + H+ [cytosol]. 2 ketogluconate transporter, encoded by k141_10_27.
- D-Glycerate 2-phosphate [periplasm] + Phosphate [cytosol] => D-Glycerate 2-phosphate [cytosol] + Phosphate [periplasm]. D Glycerate 2 phosphate phosphate antiporter periplasm, encoded by k141_59_9.
- 3-Methylbutanoic acid [periplasm] + H+ [periplasm] => 3-Methylbutanoic acid [cytosol] + H+ [cytosol]. H+/Isovalerate symport (periplasm), encoded by k141_52_62.
- 3-Methylbutanoic acid [periplasm] + Sodium [periplasm] => 3-Methylbutanoic acid [cytosol] + Sodium [cytosol]. Na+/Isovalerate symport (periplasm), encoded by k141_52_62.
- 3-Oxoadipate [periplasm] + H+ [periplasm] => 3-Oxoadipate [cytosol] + H+ [cytosol]. 3OXOADPt LPAREN pp RPAREN, encoded by k141_82_1.
- 3-Phospho-D-glycerate [periplasm] + Phosphate [cytosol] => 3-Phospho-D-glycerate [cytosol] + Phosphate [periplasm]. 3 Phospho D glycerate phosphate antiporter periplasm, encoded by k141_59_9.
- 4-aminobenzoyl-glutamate [periplasm] + H+ [periplasm] => 4-aminobenzoyl-glutamate [cytosol] + H+ [cytosol]. P-aminobenzoyl glutamate:H+ symporter, encoded by k141_23_162.
- 4-Hydroxyphenylacetate [periplasm] + H+ [periplasm] => 4-Hydroxyphenylacetate [cytosol] + H+ [cytosol]. 4 hydroxyphenylacetate transport in via proton symport periplasm, encoded by k141_16_119.
- 4 Hydroxyphenylacetic acid C8H8O3 [periplasm] + H+ [periplasm] => 4 Hydroxyphenylacetic acid C8H8O3 [cytosol] + H+ [cytosol]. 4 hydroxyphenylacetate transport in via proton symport periplasm, encoded by k141_16_119.
- 4-Hydroxy-L-threonine [periplasm] + H+ [periplasm] => 4-Hydroxy-L-threonine [cytosol] + H+ [cytosol]. 4-hydroxy-L-threonine transport, encoded by k141_20_500.
- 5-Dehydro-D-gluconate [periplasm] + H+ [periplasm] => 5-Dehydro-D-gluconate [cytosol] + H+ [cytosol]. 5-Dehydro-D-gluconate transport via proton symport, reversible (periplasm), encoded by k141_26_123.
- 5-Methylthio-D-ribose [periplasm] + H+ [periplasm] => 5-Methylthio-D-ribose [cytosol] + H+ [cytosol]. 5-Methylthio-D-ribose transport via proton symport (periplasm), no gene assigned.
- Acetoacetate [periplasm] + H+ [periplasm] => Acetoacetate [cytosol] + H+ [cytosol]. Acetoacetate transport via proton symport  (periplasm), encoded by k141_59_29.
- Acetaldehyde [periplasm] <=> Acetaldehyde [cytosol]. Acetaldehyde reversible transport (periplasm), spontaneous (no gene).
- N-Acetylneuraminate [periplasm] + H+ [periplasm] => N-Acetylneuraminate [cytosol] + H+ [cytosol]. N-acetylneuraminate proton symport (periplasm), encoded by k141_54_49.
- Cis-Aconitate [periplasm] + Sodium [periplasm] => Cis-Aconitate [cytosol] + Sodium [cytosol]. Citrate transport via sodium symport  periplasm, no gene assigned.
- O-Acetyl-L-serine [cytosol] => O-Acetyl-L-serine [periplasm]. O-Acetyl-L-serine export via facilitated transport, encoded by k141_43_14 or k141_82_10.
- Acetate [periplasm] + H+ [periplasm] => Acetate [cytosol] + H+ [cytosol]. Acetate reversible transport via proton symport (periplasm), encoded by k141_16_187 or k141_52_62.
- Acetate [periplasm] + Sodium [periplasm] => Acetate [cytosol] + Sodium [cytosol]. Na+/Acetate symport (periplasm), encoded by k141_52_62.
- Acetate [periplasm] + 2 H+ [periplasm] => Acetate [cytosol] + 2 H+ [cytosol]. Acetate transport in via proton symport, encoded by k141_100_158.
- Adenine [periplasm] + H+ [periplasm] => Adenine [cytosol] + H+ [cytosol]. Adenine transport via proton symport (reversible) (periplasm), encoded by k141_100_14 or k141_10_50 or k141_17_6.
- Adenosine [periplasm] + H+ [periplasm] => Adenosine [cytosol] + H+ [cytosol]. Adenosine transport in via proton symport (periplasm), encoded by k141_20_331 or k141_21_5.
- 2-Aminoethylphosphonate [periplasm] + ATP [cytosol] + H2O [cytosol] => 2-Aminoethylphosphonate [cytosol] + ADP [cytosol] + H+ [cytosol] + Phosphate [cytosol]. AEP transport via ABC system periplasm, encoded by k141_45_169 or (k141_16_241 and k141_55_30) or (k141_52_100 and k141_52_101 and k141_52_102).
- Aminoimidazole-riboside [periplasm] <=> Aminoimidazole-riboside [cytosol]. Aminoimidazole riboside facilitated transport periplasm, no gene assigned.
- 2-Oxoglutarate [periplasm] + H+ [periplasm] => 2-Oxoglutarate [cytosol] + H+ [cytosol]. 2-oxoglutarate reversible transport via symport (periplasm), encoded by k141_82_1.
- D-Alanyl-D-alanine [periplasm] + ATP [cytosol] + H2O [cytosol] => ADP [cytosol] + D-Alanyl-D-alanine [cytosol] + H+ [cytosol] + Phosphate [cytosol]. D-alanyl-D-alanine (DalaDala) transport via ABC system (periplasm), encoded by (k141_18_10 and k141_18_11 and k141_18_7 and k141_18_9) or (k141_100_140 and k141_100_141 and k141_100_142 and k141_100_143 and k141_100_144) or (k141_18_10 and k141_18_11 and k141_18_7 and k141_18_8 and k141_18_9).
- Allantoin [periplasm] + H+ [periplasm] => Allantoin [cytosol] + H+ [cytosol]. Allantoin transport in via proton symport (periplasm), encoded by k141_1_154.
- D-Allose [periplasm] + ATP [cytosol] + H2O [cytosol] => ADP [cytosol] + D-Allose [cytosol] + H+ [cytosol] + Phosphate [cytosol]. D-allose transport via ABC system (periplasm), encoded by k141_52_83 and k141_52_84 and k141_52_85.
- Ampicillin [periplasm] => Ampicillin [cytosol]. Ampicilin transport  periplasm, no gene assigned.
- L-Asparagine [periplasm] + H+ [periplasm] => L-Asparagine [cytosol] + H+ [cytosol]. L-asparagine reversible transport via proton symport (periplasm), encoded by k141_101_52.
- Arsenite [cytosol] + ATP [cytosol] + H2O [cytosol] => ADP [cytosol] + Arsenite [periplasm] + H+ [cytosol] + Phosphate [cytosol]. Arsenite efflux via ATP hydrolysis (periplasm) (EC 3.6.3.16), encoded by k141_26_27.
- Arsenate [periplasm] + H+ [periplasm] => Arsenate [cytosol] + H+ [cytosol]. Arsenate reversible transport via symport (periplasm), encoded by k141_20_379 or k141_26_39.
- L-Aspartate [periplasm] + ATP [cytosol] + H2O [cytosol] => ADP [cytosol] + L-Aspartate [cytosol] + H+ [cytosol] + Phosphate [cytosol]. L-aspartate transport via ABC system (periplasm) (EC 3.6.3.21), encoded by (k141_49_70 and k141_49_71 and k141_49_72 and k141_49_73) or (k141_54_2 and k141_54_3 and k141_54_4 and k141_54_5).
- L-Aspartate [periplasm] <=> L-Aspartate [cytosol]. L-aspartate uptake via facillitated diffusion, encoded by k141_23_42.
- L-Aspartate [periplasm] + Succinate [cytosol] <=> L-Aspartate [cytosol] + Succinate [periplasm]. Succinate:aspartate antiporter (periplasm), encoded by k141_49_40 or k141_52_120 or k141_52_135.
- Succinate [periplasm] <=> Succinate [cytosol]. Succinate transport via diffusion in (periplasm), encoded by k141_23_42.
- Citrate [periplasm] + Succinate [cytosol] => Citrate [cytosol] + Succinate [periplasm]. Citrate transport via succinate antiport (periplasm), encoded by k141_49_31.
- 2 H+ [periplasm] + Succinate [periplasm] => 2 H+ [cytosol] + Succinate [cytosol]. Succinate transport via proton symport (2 H) (periplasm), encoded by k141_100_158 or k141_16_187.
- Fumarate [periplasm] + Succinate [cytosol] <=> Fumarate [cytosol] + Succinate [periplasm]. Succinate:fumarate antiporter (periplasm), encoded by k141_49_40 or k141_52_120 or k141_52_135 or k141_71_2.
- Fumarate [periplasm] <=> Fumarate [cytosol]. Fumarate transport via diffusion in (periplasm), encoded by k141_23_42.
- 3 H+ [periplasm] + Succinate [periplasm] => 3 H+ [cytosol] + Succinate [cytosol]. Succintate transport via proton symport (3 H) (periplasm), encoded by k141_52_120 or k141_52_135 or k141_71_2.
- L-Malate [periplasm] + Succinate [cytosol] <=> L-Malate [cytosol] + Succinate [periplasm]. Succinate:malate antiporter (periplasm), encoded by k141_49_40 or k141_52_120 or k141_52_135.
- Succinate [cytosol] + D-tartrate [periplasm] <=> Succinate [periplasm] + D-tartrate [cytosol]. Succinate:D-tartrate antiporter (periplasm), encoded by k141_52_120.
- Succinate [cytosol] + L-tartrate [periplasm] <=> Succinate [periplasm] + L-tartrate [cytosol]. Tartrate/succinate antiporter (periplasm), encoded by k141_20_450.
- L-Aspartate [periplasm] + 2 H+ [periplasm] => L-Aspartate [cytosol] + 2 H+ [cytosol]. Aspartate transport via proton symport (2 H) (periplasm), encoded by k141_100_158.
- L-Aspartate [periplasm] + 3 H+ [periplasm] => L-Aspartate [cytosol] + 3 H+ [cytosol]. L-asparate transport via proton symport (3 H) (periplasm), encoded by k141_52_120 or k141_52_135 or k141_71_2.
- L-Aspartate [periplasm] + H+ [periplasm] => L-Aspartate [cytosol] + H+ [cytosol]. L-aspartate transport in via proton symport (periplasm), encoded by k141_52_72.
- Beta-Alanine [periplasm] + H+ [periplasm] => Beta-Alanine [cytosol] + H+ [cytosol]. Beta-alanine transport in via proton symport (periplasm), encoded by k141_20_8 or k141_51_2 or k141_76_4.
- ATP [cytosol] + Butanesulfonate [periplasm] + H2O [cytosol] => ADP [cytosol] + Butanesulfonate [cytosol] + H+ [cytosol] + Phosphate [cytosol]. Butanesulfonate transport via ABC system (periplasm), encoded by k141_1_11 or k141_35_72 or (k141_1_11 and k141_1_12) or (k141_35_72 and k141_35_75) or (k141_1_10 and k141_1_11 and k141_1_12) or (k141_35_72 and k141_35_74 and k141_35_75).
- Butyrate (n-C4:0) [periplasm] + H+ [periplasm] => Butyrate (n-C4:0) [cytosol] + H+ [cytosol]. Butyrate transport via proton symport, reversible (periplasm), encoded by k141_52_62 or k141_59_29.
- Butyrate (n-C4:0) [periplasm] + Sodium [periplasm] => Butyrate (n-C4:0) [cytosol] + Sodium [cytosol]. Butyrate transport via sodium symport (periplasm), encoded by k141_52_62.
- Benzoate [periplasm] + H+ [periplasm] => Benzoate [cytosol] + H+ [cytosol]. Benzoate transport in via proton symport (periplasm), encoded by k141_1_2.
- Benzoate [periplasm] + 2 H+ [periplasm] => Benzoate [cytosol] + 2 H+ [cytosol]. Benzoate transport in via proton symport  2H, encoded by k141_100_158.
- ATP [cytosol] + Calcium [periplasm] + H2O [cytosol] => ADP [cytosol] + Calcium [cytosol] + H+ [cytosol] + Phosphate [cytosol]. Calcium transport via ABC system (periplasm) (EC 3.6.3.8), encoded by k141_16_12.
- ATP [cytosol] + Cys Gly [periplasm] + H2O [cytosol] => ADP [cytosol] + Cys Gly [cytosol] + H+ [cytosol] + Phosphate [cytosol]. L-Cysteinylglycine (Cys-Gly) transport via ABC system (periplasm), encoded by k141_100_140 and k141_100_141 and k141_100_142 and k141_100_143 and k141_100_144.
- ATP [cytosol] + Choline [periplasm] + H2O [cytosol] => ADP [cytosol] + Choline [cytosol] + H+ [cytosol] + Phosphate [cytosol]. Choline transport via ABC system (periplasm), encoded by (k141_20_24 and k141_20_25) or (k141_59_121 and k141_59_122) or (k141_59_120 and k141_59_121 and k141_59_122) or (k141_59_119 and k141_59_120 and k141_59_121 and k141_59_122).
- Choline [periplasm] + H+ [periplasm] => Choline [cytosol] + H+ [cytosol]. Choline transport via proton symport (periplasm), encoded by k141_42_171 or k141_91_31.
- Choline [periplasm] + Sodium [periplasm] => Choline [cytosol] + Sodium [cytosol]. Choline  sodium cotransport, encoded by k141_57_5.
- Citrate [periplasm] + H+ [periplasm] => Citrate [cytosol] + H+ [cytosol]. Citrate proton symport periplasm, encoded by k141_59_244 or k141_82_1.
- Chloramphenicol [periplasm] => Chloramphenicol [cytosol]. Chloramphenicol transport via diffusion  periplasm to cytosol, no gene assigned.
- CO2 [periplasm] <=> CO2 [cytosol]. CO2 transporter via diffusion (periplasm), spontaneous (no gene).
- ATP [cytosol] + Coprogen [periplasm] + H2O [cytosol] => ADP [cytosol] + Coprogen [cytosol] + H+ [cytosol] + Phosphate [cytosol]. Coprogen transport via ABC system (periplasm), encoded by k141_16_323 and k141_16_324 and k141_16_325.
- Creatine cytosol [periplasm] + H+ [periplasm] => Creatine cytosol [cytosol] + H+ [cytosol]. Creatine transport via proton symport  reversible  periplasm, encoded by k141_52_107.
- ATP [cytosol] + L-Carnitine [periplasm] + H2O [cytosol] => ADP [cytosol] + L-Carnitine [cytosol] + H+ [cytosol] + Phosphate [cytosol]. L-carnitine transport via ABC system (periplasm), encoded by (k141_20_24 and k141_20_25) or (k141_59_121 and k141_59_122) or (k141_20_24 and k141_20_25 and k141_20_26).
- L-Carnitine [periplasm] + H+ [periplasm] => L-Carnitine [cytosol] + H+ [cytosol]. L-carnitine outward transport (H+ antiport), encoded by k141_52_107.
- L-Carnitine [periplasm] + Gamma-butyrobetaine [cytosol] => L-Carnitine [cytosol] + Gamma-butyrobetaine [periplasm]. Carnitine/butyrobetaine antiporter (periplasm), encoded by k141_16_216.
- Cytosine [periplasm] + H+ [periplasm] => Cytosine [cytosol] + H+ [cytosol]. Cytosine transport in via proton symport (periplasm), encoded by k141_91_52.
- ATP [cytosol] + Crotonobetaine [periplasm] + H2O [cytosol] => ADP [cytosol] + Crotonobetaine [cytosol] + H+ [cytosol] + Phosphate [cytosol]. Crotonobetaine transport via ABC system (periplasm), encoded by k141_20_24 and k141_20_25 and k141_20_26.
- Crotonobetaine [periplasm] + H+ [periplasm] <=> Crotonobetaine [cytosol] + H+ [cytosol]. Cronobetaine outward transport (H+ antiport), encoded by k141_52_107.
- ATP [cytosol] + Copper [periplasm] + H2O [cytosol] => ADP [cytosol] + Copper [cytosol] + H+ [cytosol] + Phosphate [cytosol]. Copper transport via ABC system (periplasm) (EC 3.6.3.4), encoded by k141_1_125 or (k141_41_7 and k141_42_109).
- Hydrogen cyanide [periplasm] + H+ [periplasm] => Hydrogen cyanide [cytosol] + H+ [cytosol]. Cyanate transport via proton symport  periplasm, encoded by k141_42_181 or k141_91_57.
- Cyanate [periplasm] + H+ [periplasm] => Cyanate [cytosol] + H+ [cytosol]. Cyanate transport via proton symport (periplasm), encoded by k141_91_57.
- ATP [cytosol] + D-Cysteine [periplasm] + H2O [cytosol] => ADP [cytosol] + D-Cysteine [cytosol] + H+ [cytosol] + Phosphate [cytosol]. D-cysteine uptake via ABC system (periplasm), no gene assigned.
- Cytidine [periplasm] + H+ [periplasm] => Cytidine [cytosol] + H+ [cytosol]. Cytidine transport in via proton symport (periplasm), encoded by k141_20_331 or k141_21_5.
- Carbon monoxide [periplasm] <=> Carbon monoxide [cytosol]. Co transport via diffusion (periplasm to cytosol), spontaneous (no gene).
- Deoxyadenosine [periplasm] + H+ [periplasm] => Deoxyadenosine [cytosol] + H+ [cytosol]. Deoxyadenosine transport in via proton symport (periplasm), encoded by k141_20_331 or k141_21_5.
- D-Alanine [periplasm] + ATP [cytosol] + H2O [cytosol] => ADP [cytosol] + D-Alanine [cytosol] + H+ [cytosol] + Phosphate [cytosol]. D-alanine transport via ABC peptide transporter, encoded by k141_26_76 and k141_26_79 and k141_26_80 and k141_26_81 and k141_26_82.
- D-Alanine [periplasm] + H+ [periplasm] => D-Alanine [cytosol] + H+ [cytosol]. D-alanine transport in via proton symport (periplasm), encoded by k141_51_2 or k141_76_4.
- Meso-2,6-Diaminoheptanedioate [periplasm] + ATP [cytosol] + H2O [cytosol] => Meso-2,6-Diaminoheptanedioate [cytosol] + ADP [cytosol] + H+ [cytosol] + Phosphate [cytosol]. M-diaminopimelic acid ABC transport (periplasm), encoded by k141_42_55.
- Deoxycytidine [periplasm] + H+ [periplasm] => Deoxycytidine [cytosol] + H+ [cytosol]. Deoxycytidine transport in via proton symport (periplasm), encoded by k141_20_331 or k141_21_5.
- 2-Dehydro-3-deoxy-D-gluconate [periplasm] + H+ [periplasm] => 2-Dehydro-3-deoxy-D-gluconate [cytosol] + H+ [cytosol]. 2-dehydro-3-deoxy-D-gluconate transport via proton symport, reversible (periplasm), encoded by k141_0_40.
- Deoxyguanosine [periplasm] + H+ [periplasm] => Deoxyguanosine [cytosol] + H+ [cytosol]. Deoxyguanosine transport in via proton symport (periplasm), encoded by k141_20_331.
- Dihydroxyacetone [periplasm] <=> Dihydroxyacetone [cytosol]. Dihydroxyacetone transport via facilitated diffusion (periplasm), no gene assigned.
- Deoxyinosine [periplasm] + H+ [periplasm] => Deoxyinosine [cytosol] + H+ [cytosol]. Deoxyinosine transport in via proton symport (periplasm), encoded by k141_20_331.
- Deoxyribose [periplasm] + H+ [periplasm] => Deoxyribose [cytosol] + H+ [cytosol]. Deoxy D ribose transport via proton symport periplasm, encoded by k141_29_3.
- H+ [periplasm] + D-Serine [periplasm] => H+ [cytosol] + D-Serine [cytosol]. D-serine transport in via proton symport (periplasm), encoded by k141_51_2 or k141_76_4.
- Deoxyuridine [periplasm] + H+ [periplasm] => Deoxyuridine [cytosol] + H+ [cytosol]. Deoxyuridine transport in via proton symport (periplasm), encoded by k141_20_331 or k141_21_5.
- 1-deoxy-D-xylulose [periplasm] + H+ [periplasm] => 1-deoxy-D-xylulose [cytosol] + H+ [cytosol]. 1-deoxy-d-xyluose transport, no gene assigned.
- H+ [periplasm] + D-Lactate [periplasm] => H+ [cytosol] + D-Lactate [cytosol]. D-lactate transport via proton symport (periplasm), encoded by k141_100_82 or k141_20_359.
- Ethanolamine [periplasm] + H+ [periplasm] => Ethanolamine [cytosol] + H+ [cytosol]. Ethanolamine transport in via proton symport, encoded by k141_45_131.
- ATP [cytosol] + Ethanesulfonate [periplasm] + H2O [cytosol] => ADP [cytosol] + Ethanesulfonate [cytosol] + H+ [cytosol] + Phosphate [cytosol]. Ethanesulfonate transport via ABC system (periplasm), encoded by k141_1_11 or k141_35_72 or (k141_1_11 and k141_1_12) or (k141_35_72 and k141_35_75) or (k141_1_10 and k141_1_11 and k141_1_12) or (k141_35_72 and k141_35_74 and k141_35_75).
- Ethanol [periplasm] <=> Ethanol [cytosol]. Ethanol reversible transport via diffusion (periplasm), spontaneous (no gene).
- D-Fructose 6-phosphate [periplasm] + 2 Phosphate [cytosol] => D-Fructose 6-phosphate [cytosol] + 2 Phosphate [periplasm]. Fructose-6-phosphate transport via phosphate antiport (periplasm), encoded by k141_10_1.
- ATP [cytosol] + Butyrate (n-C4:0) [periplasm] + Coenzyme A [cytosol] + H+ [periplasm] => AMP [cytosol] + Butanoyl-CoA [cytosol] + H+ [cytosol] + Diphosphate [cytosol]. Fatty-acid--CoA ligase (butanoate transport via vectoral Co-A coupling), encoded by k141_16_213.
- 3-Methylbutanoic acid [periplasm] + ATP [cytosol] + Coenzyme A [cytosol] + H+ [periplasm] => AMP [cytosol] + H+ [cytosol] + Isovaleryl-CoA [cytosol] + Diphosphate [cytosol]. Fatty-acid--CoA ligase (isovalerate transport via vectoral Co-A coupling), encoded by k141_16_213.
- ATP [cytosol] + Coenzyme A [cytosol] + H+ [periplasm] + Pentanoate [periplasm] => AMP [cytosol] + H+ [cytosol] + Diphosphate [cytosol] + Pentanoyl-CoA [cytosol]. Fatty-acid--CoA ligase (pentanoate / valerate transport via vectoral Co-A coupling), encoded by k141_16_213 or k141_42_167.
- Flavin adenine dinucleotide oxidized [cytosol] => Flavin adenine dinucleotide oxidized [periplasm]. FAD transporter, periplasm, encoded by k141_59_241.
- Formaldehyde [periplasm] <=> Formaldehyde [cytosol]. Formaldehyde transport via diffusion (periplasm), spontaneous (no gene).
- Iron (Fe3+) [periplasm] + GTP [cytosol] + H2O [cytosol] => Iron (Fe3+) [cytosol] + GDP [cytosol] + H+ [cytosol] + Phosphate [cytosol]. Iron (III) transport via ABC system (GTP) (periplasm), encoded by k141_26_130.
- ATP [cytosol] + Enterochelin [cytosol] + H2O [cytosol] => ADP [cytosol] + Enterochelin [periplasm] + H+ [cytosol] + Phosphate [cytosol]. Enterochelin transport2 via ABC system periplasm, encoded by k141_1_91 or k141_79_47.
- Enterochelin [cytosol] + H+ [periplasm] => Enterochelin [periplasm] + H+ [cytosol]. Enterochelin transport (secretion), encoded by k141_49_10.
- FMN C17H19N4O9P [cytosol] => FMN C17H19N4O9P [periplasm]. FMN transporter, periplasm, encoded by k141_59_241.
- Formamide [cytosol] <=> Formamide [periplasm]. Formamide transport, no gene assigned.
- D-Fructuronate [periplasm] + H+ [periplasm] => D-Fructuronate [cytosol] + H+ [cytosol]. D-fructuronate transport via proton symport, reversible (periplasm), encoded by k141_16_80.
- L-Fucose [periplasm] + H+ [periplasm] => L-Fucose [cytosol] + H+ [cytosol]. L-fucose transport via proton symport (periplasm), encoded by k141_20_146.
- Fumarate [periplasm] + 2 H+ [periplasm] => Fumarate [cytosol] + 2 H+ [cytosol]. Fumarate transport via proton symport (2 H) (periplasm), encoded by k141_100_158.
- Fumarate [periplasm] + 3 H+ [periplasm] => Fumarate [cytosol] + 3 H+ [cytosol]. Fumarate transport via proton symport (3 H) (periplasm), encoded by k141_49_40 or k141_52_120 or k141_52_135 or k141_71_2.
- ATP [cytosol] + Sn-Glycero-3-phosphocholine [periplasm] + H2O [cytosol] => ADP [cytosol] + Sn-Glycero-3-phosphocholine [cytosol] + H+ [cytosol] + Phosphate [cytosol]. Sn-glycerol-3-phosphocholine transport via ABC system (periplasm), encoded by k141_26_83 and k141_26_84 and k141_26_85 and k141_26_86.
- ATP [cytosol] + Sn-Glycero-3-phosphoethanolamine [periplasm] + H2O [cytosol] => ADP [cytosol] + Sn-Glycero-3-phosphoethanolamine [cytosol] + H+ [cytosol] + Phosphate [cytosol]. Sn-glycerol-3-phosphoethanolamine transport via ABC system (periplasm), encoded by k141_26_83 and k141_26_84 and k141_26_85 and k141_26_86.
- ATP [cytosol] + Glycerophosphoglycerol [periplasm] + H2O [cytosol] => ADP [cytosol] + Glycerophosphoglycerol [cytosol] + H+ [cytosol] + Phosphate [cytosol]. Sn-glycerol-3-phosphoglycerol transport via ABC system (periplasm), encoded by k141_26_83 and k141_26_84 and k141_26_85 and k141_26_86.
- ATP [cytosol] + Sn-Glycero-3-phospho-1-inositol [periplasm] + H2O [cytosol] => ADP [cytosol] + Sn-Glycero-3-phospho-1-inositol [cytosol] + H+ [cytosol] + Phosphate [cytosol]. Sn-glycerol-3-phosphoethanolamine transport via ABC system (periplasm), encoded by k141_26_83 and k141_26_84 and k141_26_85 and k141_26_86.
- ATP [cytosol] + Glycerophosphoserine [periplasm] + H2O [cytosol] => ADP [cytosol] + Glycerophosphoserine [cytosol] + H+ [cytosol] + Phosphate [cytosol]. Sn-glycerol-3-phosphoserine transport via ABC system (periplasm), encoded by k141_26_83 and k141_26_84 and k141_26_85 and k141_26_86.
- D-Glucose 6-phosphate [periplasm] + 2 Phosphate [cytosol] => D-Glucose 6-phosphate [cytosol] + 2 Phosphate [periplasm]. Glucose-6-phosphate transport via phosphate antiport (periplasm), encoded by k141_10_1.
- L-Galactonate [periplasm] + H+ [periplasm] => L-Galactonate [cytosol] + H+ [cytosol]. L-galactonate transport via proton symport (periplasm), encoded by k141_16_128.
- D-Galactonate [periplasm] + H+ [periplasm] => D-Galactonate [cytosol] + H+ [cytosol]. D-galactonate transport via proton symport (periplasm), encoded by k141_10_27.
- D-Galactarate [periplasm] + H+ [periplasm] => D-Galactarate [cytosol] + H+ [cytosol]. D-galactarte transport via proton symport, reversible (periplasm), encoded by k141_10_27 or k141_20_134 or k141_20_508 or k141_59_2.
- D-Galacturonate [periplasm] + H+ [periplasm] => D-Galacturonate [cytosol] + H+ [cytosol]. D-galacturonate transport via proton symport, reversible (periplasm), encoded by k141_20_479 or (k141_20_320 and k141_20_322).
- ATP [cytosol] + D-Galactose [periplasm] + H2O [cytosol] => ADP [cytosol] + D-Galactose [cytosol] + H+ [cytosol] + Phosphate [cytosol]. D-galactose transport via ABC system (periplasm) (EC 3.6.3.17), encoded by (k141_59_101 and k141_59_102 and k141_59_103) or (k141_76_24 and k141_76_26 and k141_76_27) or (k141_76_24 and k141_76_25 and k141_76_26 and k141_76_27).

Subsystem: Transport, Inner Membrane